Arginine and proline metabolism in Campylobacter jejuni 32488
Subsystem of 1338035.3 (emmamglass/Bacterial_Pathogens_GENRE_Database), a genome-scale metabolic model of Campylobacter jejuni 32488. It holds 24 reactions and 20 genes.
The model file names no subsystems; reactions are grouped by the subsystem or pathway that their identifiers have in BiGG, VMH, KEGG or MetaCyc, so a group may be only a fragment of its pathway.
Gene identifiers with a prefix, such as cjz:M635_03270, appear to be sequence matches in KEGG and can belong to other species.

reaction | equation | compartment | EC | gene rule | PMID
rxn15949_c: carboxyspermidine carboxy-lyase (spermidine-forming) | (2S)-2-amino-5-[(3-aminopropyl)amino]pentanoate + H+ → Spermidine + CO2 | cytosol | 4.1.1.-, 4.1.1.96 | cjz:M635_03270 | -
rxn15950_c: carboxynorspermidine carboxy-lyase (norspermidine-forming) | (2S)-2-amino-4-[(3-aminopropyl)amino]butanoate + H+ → Bis(3-aminopropyl)amine + CO2 | cytosol | 4.1.1.-, 4.1.1.96 | cjz:M635_03270 | -
rxn32253_c: L-erythro-4-Hydroxyglutamate:2-oxoglutarate aminotransferase | (2S,4R)-2-amino-4-hydroxypentanedioate + 2-Oxoglutarate ⇌ (2R)-2-hydroxy-4-oxopentanedioate + L-Glutamate | cytosol | 2.6.1.1, 2.6.1.23 | cjl:PJ17_03695 | -
rxn33610_c: Amino-Acid N-Acetyltransferase | Acetyl-CoA + L-Glutamate → N-Acetyl-L-glutamate + CoA + H+ | cytosol | 2.3.1.1 | cjz:M635_05415 | -
rxn30332_c: ACETYLGLUTKIN-RXN | ATP + N-Acetyl-L-glutamate ⇌ n-acetylglutamyl-phosphate + ADP | cytosol | 2.7.2.8 | cjz:M635_05420 | -
rxn30339_c: N-Acetyl-G-Glutamyl-Phosphate Reductase, Irreversible, Mitochondrial | NADPH + H+ + n-acetylglutamyl-phosphate ⇌ NADP + Phosphate + 2-Acetamido-5-oxopentanoate | cytosol | 1.2.1.38 | cjs:CJS3_0213 | -
rxn30089_c: 2-N-acetyl-L-ornithine:2-oxoglutarate 5-aminotransferase | N-Acetylornithine + 2-Oxoglutarate ⇌ 2-Acetamido-5-oxopentanoate + L-Glutamate | cytosol | 2.6.1.11 | cjej:N564_00212 | -
rxn33820_c: L-Glutamate 5-semialdehyde:NAD+ oxidoreductase | H2O + NAD + L-Glutamate5-semialdehyde ⇌ NADH + L-Glutamate + 2 H+ | cytosol | 1.2.1.88, 1.5.1.12 | cjz:M635_03205 | -
rxn38123_c: ATP-L-glutamate 5-phosphotransferase | ATP + L-Glutamate ⇌ ADP + L-Glutamyl 5-phosphate | cytosol | 2.7.2.11 | cje:Cj0097 | -
rxn34567_c: Glutamate-5-Semialdehyde Dehydrogenase, Glyoxysome | L-Glutamyl 5-phosphate + NADPH + H+ → L-Glutamate5-semialdehyde + NADP + Phosphate | cytosol | 1.2.1.41 | cjz:M635_07135 | -
rxn00002_c: Urea-1-carboxylate amidohydrolase | Allophanate + H2O + 3 H+ → 2 CO2 + 2 NH3 | cytosol | 3.5.1.54 | acb:A1S_1269 or rru:Rru_A1505 | -
rxn05947_c: L-proline:(acceptor) oxidoreductase | L-Proline + A ⇌ 1-Pyrroline-5-carboxylate + AH2 | cytosol | 1.5.99.8 | cjz:M635_03205 | -
rxn38909_c: 1-pyrroline-5-carboxylate reductase | NADP + L-Proline ⇌ NADPH + 2 H+ + 1-Pyrroline-5-carboxylate | cytosol | 1.5.1.2 | cji:CJSA_1018 | -
rxn38910_c: 1-pyrroline-5-carboxylate reductase | NAD + L-Proline ⇌ NADH + 2 H+ + 1-Pyrroline-5-carboxylate | cytosol | 1.5.1.2 | cji:CJSA_1018 | -
rxn03424_c: L-erythro-4-Hydroxyglutamate:NAD+ oxidoreductase | 4-Hydroxy-L-glutamate + NADH + 2 H+ ⇌ L-4-Hydroxyglutamatesemialdehyde + H2O + NAD | cytosol | 1.5.1.12, 1.5.99.8 | cjz:M635_03205 | -
rxn38142_c: 4-Guanidinobutanamide amidohydrolase | 4-Guanidinobutanamide + H2O → 4-Guanidinobutanoate + NH3 | cytosol | 3.5.1.4 | lagg:B0E33_10030 or vei:Veis_0353 | -
rxn00933_c: Proline Racemase | L-Proline → D-Proline | cytosol | 5.1.1.4 | hdi:HDIA_0807 | -
rxn35371_c: ARGDC | L-Arginine + H+ ⇌ CO2 + Agmatine | cytosol | 4.1.1.19 | cje:Cj0764c | -
rxn30602_c: AGMATINE-DEIMINASE-RXN | Agmatine + H2O → N-Carbamoylputrescine + NH3 | cytosol | 3.5.3.12 | cjz:M635_00245 | -
rxn00853_c: N-Carbamoylputrescine amidohydrolase | N-Carbamoylputrescine + H2O + 2 H+ → CO2 + NH3 + Putrescine | cytosol | 3.5.1.53 | cje:Cj0947c | -
rxn00855_c: Acetyl-Coa:Putrescine N-Acetyltransferase | Putrescine + Acetyl-CoA → N-Acetylputrescine + CoA + H+ | cytosol | 2.3.1.57 | fnu:FN1057 | -
rxn28051_c: Carbamoyl-phosphate:L-ornithine carbamoyltransferase | Ornithine + Carbamoylphosphate → Phosphate + H+ + Citrulline | cytosol | 2.1.3.3 | cjr:CJE1074 | -
rxn30397_c: HPROa | trans-4-Hydroxy-L-proline + NAD ⇌ NADH + 2 H+ + 3-Hydroxy-L-1-pyrroline-5-carboxylate | cytosol | 1.5.1.2 | cji:CJSA_1018 | -
rxn30398_c: L-hydroxyproline dehydrogenase (NADP) | NADP + trans-4-Hydroxy-L-proline ⇌ NADPH + 2 H+ + 3-Hydroxy-L-1-pyrroline-5-carboxylate | cytosol | 1.5.1.2 | cji:CJSA_1018 | -

Genes: cjz:M635_07135, cjz:M635_03270, cjl:PJ17_03695, acb:A1S_1269, rru:Rru_A1505, cjz:M635_05415, cjz:M635_00245, cjz:M635_03205, lagg:B0E33_10030, vei:Veis_0353, hdi:HDIA_0807, fnu:FN1057, cjej:N564_00212, cje:Cj0947c, cje:Cj0097, cje:Cj0764c, cjr:CJE1074, cji:CJSA_1018, cjz:M635_05420, cjs:CJS3_0213